Peptide metabolism in Salmonella enterica subsp enterica serovar Typhi str CT18
Subsystem of AGORA2 Salmonella enterica subsp enterica serovar Typhi str CT18, a genome-scale metabolic model of Salmonella enterica subsp enterica serovar Typhi str CT18, version 2.01. It holds 18 reactions and 9 genes.

1. Hydrolysis of L-alanyl-L-aspartate (ALAASP1c), EC 3.4.11.23
   L-alanyl-L-aspartate + H2O ⇌ L-alanine + L-aspartate  (cytosol)
   Genes: (NP_454822.1 or STY0238) or STY4816 or STY1078 or STY0361 or STY0886 or (STY2782 or NP_457067.1) or (STY0886 or STY4868)
   MetaNetX MNXR63966

2. Hydrolysis of L-alanyl-L-glutamine (ALAGLN1c), EC 3.4.11.23
   L-alanyl-L-glutamine + H2O ⇌ L-alanine + L-glutamine  (cytosol)
   Genes: (STY0238 or NP_454822.1) or STY4816 or STY1078 or STY0361 or STY0886 or (STY2782 or NP_457067.1) or (STY0886 or STY4868)
   MetaNetX MNXR63967

3. Hydrolysis of L-alanyl-L-glutamate (ALAGLU1c), EC 3.4.11.23
   L-alanyl-L-glutamate + H2O ⇌ L-alanine + L-glutamate  (cytosol)
   Genes: (NP_454822.1 or STY0238) or STY4816 or STY1078 or STY0361 or STY0886 or (STY2782 or NP_457067.1) or (STY0886 or STY4868)
   MetaNetX MNXR46338

4. Hydrolysis of L-alanylglycine (ALAGLY1c), EC 3.4.11.23
   L-alanylglycine + H2O ⇌ L-alanine + Glycine  (cytosol)
   Genes: (NP_454822.1 or STY0238) or STY4816 or STY1078 or STY0361 or STY0886 or (NP_457067.1 or STY2782) or (STY0886 or STY4868)
   MetaNetX MNXR63968

5. Hydrolysis of L-alanyl-L-histidine (ALAHIS1c), EC 3.4.11.23
   L-alanyl-L-histidine + H2O ⇌ L-alanine + L-histidine  (cytosol)
   Genes: (NP_454822.1 or STY0238) or STY4816 or STY1078 or STY0361 or STY0886 or (STY2782 or NP_457067.1) or (STY4868 or STY0886)
   MetaNetX MNXR63969

6. Hydrolysis of L-alanyl-L-leucine (ALALEU1c), EC 3.4.11.23
   L-alanyl-L-leucine + H2O ⇌ L-alanine + L-leucine  (cytosol)
   Genes: (STY0238 or NP_454822.1) or STY4816 or STY1078 or STY0361 or STY0886 or (NP_457067.1 or STY2782) or (STY4868 or STY0886)
   MetaNetX MNXR14387

7. Hydrolysis of L-alanyl-L-threonine (ALATHR1c), EC 3.4.11.23
   L-alanyl-L-threonine + H2O ⇌ L-alanine + L-threonine  (cytosol)
   Genes: (STY0238 or NP_454822.1) or STY4816 or STY1078 or STY0361 or STY0886 or (STY2782 or NP_457067.1) or (STY0886 or STY4868)
   MetaNetX MNXR80879

8. Hydrolysis of L-methionyl-L-alanine (METALA1c), EC 3.4.11.23
   H2O + L-methionyl-L-alanine ⇌ L-alanine + L-methionine  (cytosol)
   Genes: (NP_454822.1 or STY0238) or STY4816 or STY1078 or STY0361 or STY0886 or (STY2782 or NP_457067.1) or (STY0886 or STY4868)
   MetaNetX MNXR80876

9. Hydrolysis of Glycyl-L-methionine (GLYMET1c), EC 3.4.11.23
   Glycyl-L-methionine + H2O ⇌ Glycine + L-methionine  (cytosol)
   Genes: (STY0238 or NP_454822.1) or STY4816 or STY1078 or STY0361 or STY0886 or (NP_457067.1 or STY2782) or (STY0886 or STY4868)
   MetaNetX MNXR63965

10. Hydrolysis of Glycyl-L-asparagine (GLYASN1c), EC 3.4.11.23
   Glycyl-L-asparagine + H2O ⇌ L-asparagine + Glycine  (cytosol)
   Genes: (NP_454822.1 or STY0238) or STY4816 or STY1078 or STY0361 or STY0886 or (STY2782 or NP_457067.1) or (STY0886 or STY4868)
   MetaNetX MNXR63971

11. Hydrolysis of Glycyl-L-aspartate (GLYASP1c), EC 3.4.11.23
   Glycyl-L-aspartate + H2O ⇌ L-aspartate + Glycine  (cytosol)
   Genes: (NP_454822.1 or STY0238) or STY4816 or STY1078 or STY0361 or STY0886 or (NP_457067.1 or STY2782) or (STY4868 or STY0886)
   MetaNetX MNXR63975

12. Hydrolysis of Glycyl-L-glutamine (GLYGLN1c), EC 3.4.11.23
   Glycyl-L-glutamine + H2O ⇌ L-glutamine + Glycine  (cytosol)
   Genes: (NP_454822.1 or STY0238) or STY4816 or STY1078 or STY0361 or STY0886 or (NP_457067.1 or STY2782) or (STY4868 or STY0886)
   MetaNetX MNXR63972

13. Hydrolysis of Glycyl-L-glutamate (GLYGLU1c), EC 3.4.11.23
   Glycyl-L-glutamate + H2O ⇌ L-glutamate + Glycine  (cytosol)
   Genes: (STY0238 or NP_454822.1) or STY4816 or STY1078 or STY0361 or STY0886 or (NP_457067.1 or STY2782) or (STY4868 or STY0886)
   MetaNetX MNXR63973

14. Hydrolysis of Glycylleucine (GLYLEUHYDROc), EC 3.4.11.2
   Glycylleucine + H2O ⇌ Glycine + L-leucine  (cytosol)
   Genes: (STY0238 or NP_454822.1) or STY4816 or STY1078 or STY0361 or STY0886 or (NP_457067.1 or STY2782) or (STY4868 or STY0886)
   MetaNetX MNXR100349

15. Hydrolysis of Glycylphenylalanine (GLYPHEHYc), EC 3.4.11.2
   Glycylphenylalanine + H2O ⇌ Glycine + L-phenylalanine  (cytosol)
   Genes: (NP_454822.1 or STY0238) or STY4816 or STY1078 or STY0361 or STY0886 or (NP_457067.1 or STY2782) or (STY4868 or STY0886)
   MetaNetX MNXR100357

16. Hydrolysis of Prolylglycine (GLYPROPRO1c), EC 3.4.13.18
   Glycylproline + H2O ⇌ Glycine + L-proline  (cytosol)
   Genes: (STY0238 or NP_454822.1) or STY4816 or STY1078 or STY0361 or STY0886 or (NP_457067.1 or STY2782) or (STY0886 or STY4868)
   MetaNetX MNXR100360

17. Hydrolysis of Glycyl-L-tyrosine (GLYTYR1c), EC 3.4.11.23
   Glycyl-L-tyrosine + H2O ⇌ Glycine + L-tyrosine  (cytosol)
   Genes: (STY0238 or NP_454822.1) or STY4816 or STY1078 or STY0361 or STY0886 or (STY2782 or NP_457067.1) or (STY4868 or STY0886)
   MetaNetX MNXR29607

18. Gly-Cys aminopeptidase (AMPTASEGC)
   Gly-Cys + H2O → L-cysteine + Glycine  (cytosol)
   Genes: (NP_454822.1 or STY0238) or STY4816 or STY1078 or STY0361 or STY0886 or (STY2782 or NP_457067.1) or (STY0886 or STY4868)
   MetaNetX MNXR29604